One subsystem of MegaModel for ASV01255;seqs=8684;samples=88 from 1 members (ModelSEED/MicrobiomeNotebooks), a genome-scale metabolic model of an organism or community that the file does not name: 77 reactions and 9 genes.
The model file names no subsystems; reactions are grouped by the subsystem or pathway that their identifiers have in BiGG, VMH, KEGG or MetaCyc, so a group may be only a fragment of its pathway.

- 10-methyl-trans-undec-2-enoyl-ACP + H+ + NADH → 10-methyl-undecanoyl-ACP + NAD+ in the cytosol. 10-methyl-trans-undec-2-enoyl-ACPNAD+ oxidoreductase (A-specific) (EC 1.3.1.9), encoded by NSB1T_RS19060. MetaNetX MNXR27722.
- 10-methyl-undecanoyl-ACP + H+ + Malonyl-[acyl-carrier protein] → 12-methyl-3-oxo-tridecanoyl-ACP + acyl carrier protein + CO2 in the cytosol. 10-methyl-undecanoyl-ACPmalonyl-[acyl-carrier-protein] C-acyltransferase (decarboxylating) (EC 2.3.1.41), encoded by (NSB1T_RS15790 or NSB1T_RS18455) and NSB1T_RS17325. MetaNetX MNXR47572.
- 12-methyl-3-oxo-tridecanoyl-ACP + H+ + NADPH ⇌ 12-methyl-3-hydroxy-tridecanoyl-ACP + NADP+ in the cytosol. 12-methyl-3-oxo-tridecanoyl-ACPNADP+ oxidoreductase (EC 1.1.1.100), encoded by NSB1T_RS15785. MetaNetX MNXR27700.
- acyl carrier protein + CO2 + H2O + Myristoyl-ACP (n-C14:0ACP) + 2 NADP+ → Dodecanoyl-ACP (n-C12:0ACP) + 3 H+ + Malonyl-[acyl-carrier protein] + 2 NADPH in the cytosol. Fatty-acyl-ACP synthase (n-C14:0ACP), reversed, no gene assigned. MetaNetX MNXR55397.
- 10-methyl-dodecanoyl-ACP + H+ + Malonyl-[acyl-carrier protein] → 12-methyl-3-oxo-tetra-decanoyl-ACP + acyl carrier protein + CO2 in the cytosol. 10-methyl-dodecanoyl-ACPmalonyl-[acyl-carrier-protein] C-acyltransferase (decarboxylating) (EC 2.3.1.41), encoded by NSB1T_RS17325 and (NSB1T_RS15790 or NSB1T_RS18455). MetaNetX MNXR47558.
- 12-methyl-3-oxo-tetra-decanoyl-ACP + H+ + NADPH ⇌ 12-methyl-3-hydroxy-tetra-decanoyl-ACP + NADP+ in the cytosol. 12-methyl-3-oxo-tetra-decanoyl-ACPNADP+ oxidoreductase (EC 1.1.1.100), encoded by NSB1T_RS15785. MetaNetX MNXR27650.
- 12-methyl-3-hydroxy-tetra-decanoyl-ACP → 12-methyl-trans-tetra-dec-2-enoyl-ACP + H2O in the cytosol. 12-methyl-3-hydroxy-tetra-decanoyl-ACP hydro-lyase (EC 4.2.1.59), no gene assigned. MetaNetX MNXR27651.
- 12-methyl-trans-tetra-dec-2-enoyl-ACP + H+ + NADH → 12-methyl-tetra-decanoyl-ACP + NAD+ in the cytosol. 12-methyl-trans-tetra-dec-2-enoyl-ACPNAD+ oxidoreductase (A-specific) (EC 1.3.1.9), encoded by NSB1T_RS19060. MetaNetX MNXR27711.
- 12-methyl-tetra-decanoyl-ACP + H+ + Malonyl-[acyl-carrier protein] → 14-methyl-3-oxo-hexa-decanoyl-ACP + acyl carrier protein + CO2 in the cytosol. 12-methyl-tetra-decanoyl-ACPmalonyl-[acyl-carrier-protein] C-acyltransferase (decarboxylating) (EC 2.3.1.41), encoded by (NSB1T_RS18455 or NSB1T_RS15790) and NSB1T_RS17325. MetaNetX MNXR47559.
- 14-methyl-3-oxo-hexa-decanoyl-ACP + H+ + NADPH ⇌ 14-methyl-3-hydroxy-hexa-decanoyl-ACP + NADP+ in the cytosol. 14-methyl-3-oxo-hexa-decanoyl-ACPNADP+ oxidoreductase (EC 1.1.1.100), encoded by NSB1T_RS15785. MetaNetX MNXR27654.
- 14-methyl-3-hydroxy-hexa-decanoyl-ACP → 14-methyl-trans-hexa-dec-2-enoyl-ACP + H2O in the cytosol. 14-methyl-3-hydroxy-hexa-decanoyl-ACP hydro-lyase (EC 4.2.1.59), no gene assigned. MetaNetX MNXR27655.
- 14-methyl-trans-hexa-dec-2-enoyl-ACP + H+ + NADH → 14-methyl-hexa-decanoyl-ACP + NAD+ in the cytosol. 14-methyl-trans-hexa-dec-2-enoyl-ACPNAD+ oxidoreductase (A-specific) (EC 1.3.1.9), encoded by NSB1T_RS19060. MetaNetX MNXR27712.
- 11-methyl-dodecanoyl-ACP + H+ + Malonyl-[acyl-carrier protein] → 13-methyl-3-oxo-tetra-decanoyl-ACP + acyl carrier protein + CO2 in the cytosol. 11-methyl-dodecanoyl-ACPmalonyl-[acyl-carrier-protein] C-acyltransferase (decarboxylating) (EC 2.3.1.41), encoded by NSB1T_RS17325 and (NSB1T_RS18455 or NSB1T_RS15790). MetaNetX MNXR47565.
- 13-methyl-3-oxo-tetra-decanoyl-ACP + H+ + NADPH ⇌ 13-methyl-3-hydroxy-tetra-decanoyl-ACP + NADP+ in the cytosol. 13-methyl-3-oxo-tetra-decanoyl-ACPNADP+ oxidoreductase (EC 1.1.1.100), encoded by NSB1T_RS15785. MetaNetX MNXR27675.
- 13-methyl-3-hydroxy-tetra-decanoyl-ACP → 13-methyl-trans-tetra-dec-2-enoyl-ACP + H2O in the cytosol. 13-methyl-3-hydroxy-tetra-decanoyl-ACP hydro-lyase (EC 4.2.1.59), no gene assigned. MetaNetX MNXR27676.
- 13-methyl-trans-tetra-dec-2-enoyl-ACP + H+ + NADH → 13-methyl-tetra-decanoyl-ACP + NAD+ in the cytosol. 13-methyl-trans-tetra-dec-2-enoyl-ACPNAD+ oxidoreductase (A-specific) (EC 1.3.1.9), encoded by NSB1T_RS19060. MetaNetX MNXR27717.
- 13-methyl-tetra-decanoyl-ACP + H+ + Malonyl-[acyl-carrier protein] → 15-methyl-3-oxo-hexa-decanoyl-ACP + acyl carrier protein + CO2 in the cytosol. 13-methyl-tetra-decanoyl-ACPmalonyl-[acyl-carrier-protein] C-acyltransferase (decarboxylating) (EC 2.3.1.41), encoded by (NSB1T_RS15790 or NSB1T_RS18455) and NSB1T_RS17325. MetaNetX MNXR47566.
- 15-methyl-3-oxo-hexa-decanoyl-ACP + H+ + NADPH ⇌ 15-methyl-3-hydroxy-hexa-decanoyl-ACP + NADP+ in the cytosol. 15-methyl-3-oxo-hexa-decanoyl-ACPNADP+ oxidoreductase (EC 1.1.1.100), encoded by NSB1T_RS15785. MetaNetX MNXR27679.
- 15-methyl-3-hydroxy-hexa-decanoyl-ACP → 15-methyl-trans-hexa-dec-2-enoyl-ACP + H2O in the cytosol. 15-methyl-3-hydroxy-hexa-decanoyl-ACP hydro-lyase (EC 4.2.1.59), no gene assigned. MetaNetX MNXR27680.
- 15-methyl-trans-hexa-dec-2-enoyl-ACP + H+ + NADH → 15-methyl-hexa-decanoyl-ACP + NAD+ in the cytosol. 15-methyl-trans-hexa-dec-2-enoyl-ACPNAD+ oxidoreductase (A-specific) (EC 1.3.1.9), encoded by NSB1T_RS19060. MetaNetX MNXR27718.
- 12-methyl-tridecanoyl-ACP + H+ + Malonyl-[acyl-carrier protein] → 14-methyl-3-oxo-pentadecanoyl-ACP + acyl carrier protein + CO2 in the cytosol. 12-methyl-tridecanoyl-ACPmalonyl-[acyl-carrier-protein] C-acyltransferase (decarboxylating) (EC 2.3.1.41), encoded by (NSB1T_RS15790 or NSB1T_RS18455) and NSB1T_RS17325. MetaNetX MNXR47573.
- 14-methyl-3-oxo-pentadecanoyl-ACP + H+ + NADPH ⇌ 14-methyl-3-hydroxy-pentadecanoyl-ACP + NADP+ in the cytosol. 14-methyl-3-oxo-pentadecanoyl-ACPNADP+ oxidoreductase (EC 1.1.1.100), encoded by NSB1T_RS15785. MetaNetX MNXR27704.
- 2-methylpropionyl-ACP,isobutyryl-ACP + H+ + Malonyl-[acyl-carrier protein] → 4-methyl-3-oxo-pentanoyl-ACP + acyl carrier protein + CO2 in the cytosol. 2-methylpropionyl-ACPmalonyl-[acyl-carrier-protein] C-acyltransferase (decarboxylating) (EC 2.3.1.41), encoded by NSB1T_RS17325 and (NSB1T_RS15790 or NSB1T_RS18455). MetaNetX MNXR47568.
- 4-methyl-3-oxo-pentanoyl-ACP + H+ + NADPH ⇌ 4-methyl-3-hydroxy-pentanoyl-ACP + NADP+ in the cytosol. 4-methyl-3-oxo-pentanoyl-ACPNADP+ oxidoreductase (EC 1.1.1.100), encoded by NSB1T_RS15785. MetaNetX MNXR27684.
- 3-methylbutanoyl-ACP,isovaleryl-ACP + H+ + Malonyl-[acyl-carrier protein] → 5-methyl-3-oxo-hexanoyl-ACP + acyl carrier protein + CO2 in the cytosol. 3-methylbutanoyl-ACPmalonyl-[acyl-carrier-protein] C-acyltransferase (decarboxylating) (EC 2.3.1.41), encoded by (NSB1T_RS18455 or NSB1T_RS15790) and NSB1T_RS17325. MetaNetX MNXR47561.
- 5-methyl-3-oxo-hexanoyl-ACP + H+ + NADPH ⇌ 5-methyl-3-hydroxy-hexanoyl-ACP + NADP+ in the cytosol. 5-methyl-3-oxo-hexanoyl-ACPNADP+ oxidoreductase (EC 1.1.1.100), encoded by NSB1T_RS15785. MetaNetX MNXR27659.
- 5-methyl-3-hydroxy-hexanoyl-ACP → 5-methyl-trans-hex-2-enoyl-ACP + H2O in the cytosol. 5-methyl-3-hydroxy-hexanoyl-ACP hydro-lyase (EC 4.2.1.59), no gene assigned. MetaNetX MNXR27660.
- 5-methyl-trans-hex-2-enoyl-ACP + H+ + NADH → 5-methyl-hexanoyl-ACP + NAD+ in the cytosol. 5-methyl-trans-hex-2-enoyl-ACPNAD+ oxidoreductase (A-specific) (EC 1.3.1.9), encoded by NSB1T_RS19060. MetaNetX MNXR27713.
- 5-methyl-hexanoyl-ACP + H+ + Malonyl-[acyl-carrier protein] → 7-methyl-3-oxo-octanoyl-ACP + acyl carrier protein + CO2 in the cytosol. 5-methyl-hexanoyl-ACPmalonyl-[acyl-carrier-protein] C-acyltransferase (decarboxylating) (EC 2.3.1.41), encoded by NSB1T_RS17325 and (NSB1T_RS15790 or NSB1T_RS18455). MetaNetX MNXR47562.
- 7-methyl-3-oxo-octanoyl-ACP + H+ + NADPH ⇌ 7-methyl-3-hydroxy-octanoyl-ACP + NADP+ in the cytosol. 7-methyl-3-oxo-octanoyl-ACPNADP+ oxidoreductase (EC 1.1.1.100), encoded by NSB1T_RS15785. MetaNetX MNXR27663.
- 7-methyl-3-hydroxy-octanoyl-ACP → 7-methyl-trans-oct-2-enoyl-ACP + H2O in the cytosol. 7-methyl-3-hydroxy-octanoyl-ACP hydro-lyase (EC 4.2.1.59), no gene assigned. MetaNetX MNXR27664.
- 7-methyl-trans-oct-2-enoyl-ACP + H+ + NADH → 7-methyl-octanoyl-ACP + NAD+ in the cytosol. 7-methyl-trans-oct-2-enoyl-ACPNAD+ oxidoreductase (A-specific) (EC 1.3.1.9), encoded by NSB1T_RS19060. MetaNetX MNXR27714.
- 7-methyl-octanoyl-ACP + H+ + Malonyl-[acyl-carrier protein] → 9-methyl-3-oxo-decanoyl-ACP + acyl carrier protein + CO2 in the cytosol. 7-methyl-octanoyl-ACPmalonyl-[acyl-carrier-protein] C-acyltransferase (decarboxylating) (EC 2.3.1.41), encoded by (NSB1T_RS18455 or NSB1T_RS15790) and NSB1T_RS17325. MetaNetX MNXR47563.
- 9-methyl-3-oxo-decanoyl-ACP + H+ + NADPH ⇌ 9-methyl-3-hydroxy-decanoyl-ACP + NADP+ in the cytosol. 9-methyl-3-oxo-decanoyl-ACPNADP+ oxidoreductase (EC 1.1.1.100), encoded by NSB1T_RS15785. MetaNetX MNXR27667.
- 9-methyl-3-hydroxy-decanoyl-ACP → 9-methyl-trans-dec-2-enoyl-ACP + H2O in the cytosol. 9-methyl-3-hydroxy-decanoyl-ACP hydro-lyase (EC 4.2.1.59), no gene assigned. MetaNetX MNXR27668.
- 9-methyl-trans-dec-2-enoyl-ACP + H+ + NADH → 9-methyl-decanoyl-ACP + NAD+ in the cytosol. 9-methyl-trans-dec-2-enoyl-ACPNAD+ oxidoreductase (A-specific) (EC 1.3.1.9), encoded by NSB1T_RS19060. MetaNetX MNXR27715.
- 9-methyl-decanoyl-ACP + H+ + Malonyl-[acyl-carrier protein] → 11-methyl-3-oxo-dodecanoyl-ACP + acyl carrier protein + CO2 in the cytosol. 9-methyl-decanoyl-ACPmalonyl-[acyl-carrier-protein] C-acyltransferase (decarboxylating) (EC 2.3.1.41), encoded by NSB1T_RS17325 and (NSB1T_RS18455 or NSB1T_RS15790). MetaNetX MNXR47564.
- 11-methyl-3-oxo-dodecanoyl-ACP + H+ + NADPH ⇌ 11-methyl-3-hydroxy-dodecanoyl-ACP + NADP+ in the cytosol. 11-methyl-3-oxo-dodecanoyl-ACPNADP+ oxidoreductase (EC 1.1.1.100), encoded by NSB1T_RS15785. MetaNetX MNXR27671.
- 11-methyl-3-hydroxy-dodecanoyl-ACP → 11-methyl-trans-dodec-2-enoyl-ACP + H2O in the cytosol. 11-methyl-3-hydroxy-dodecanoyl-ACP hydro-lyase (EC 4.2.1.59), no gene assigned. MetaNetX MNXR27672.
- 11-methyl-trans-dodec-2-enoyl-ACP + H+ + NADH → 11-methyl-dodecanoyl-ACP + NAD+ in the cytosol. 11-methyl-trans-dodec-2-enoyl-ACPNAD+ oxidoreductase (A-specific) (EC 1.3.1.9), encoded by NSB1T_RS19060. MetaNetX MNXR27716.
- 2-methylbutanoyl-ACP,2-methylbutyryl-ACP + H+ + Malonyl-[acyl-carrier protein] → 4-methyl-3-oxo-hexanoyl-ACP + acyl carrier protein + CO2 in the cytosol. 4-methyl-3-oxo-hexanoyl-ACPmalonyl-[acyl-carrier-protein] C-acyltransferase (decarboxylating) (EC 2.3.1.41), encoded by (NSB1T_RS18455 or NSB1T_RS15790) and NSB1T_RS17325. MetaNetX MNXR47554.
- 4-methyl-3-oxo-hexanoyl-ACP + H+ + NADPH ⇌ 4-methyl-3-hydroxy-hexanoyl-ACP + NADP+ in the cytosol. 4-methyl-3-oxo-hexanoyl-ACPNADP+ oxidoreductase (EC 1.1.1.100), encoded by NSB1T_RS15785. MetaNetX MNXR27634.
- 4-methyl-3-hydroxy-hexanoyl-ACP → 4-methyl-trans-hex-2-enoyl-ACP + H2O in the cytosol. 4-methyl-3-hydroxy-hexanoyl-ACP hydro-lyase (EC 4.2.1.59), no gene assigned. MetaNetX MNXR27635.
- 4-methyl-trans-hex-2-enoyl-ACP + H+ + NADH → 4-methyl-hexanoyl-ACP + NAD+ in the cytosol. 4-methyl-trans-hex-2-enoyl-ACPNAD+ oxidoreductase (A-specific) (EC 1.3.1.9), encoded by NSB1T_RS19060. MetaNetX MNXR27707.
- 4-methyl-hexanoyl-ACP + H+ + Malonyl-[acyl-carrier protein] → 6-methyl-3-oxo-octanoyl-ACP + acyl carrier protein + CO2 in the cytosol. 4-methyl-hexanoyl-ACPmalonyl-[acyl-carrier-protein] C-acyltransferase (decarboxylating) (EC 2.3.1.41), encoded by (NSB1T_RS15790 or NSB1T_RS18455) and NSB1T_RS17325. MetaNetX MNXR47555.
- 6-methyl-3-oxo-octanoyl-ACP + H+ + NADPH ⇌ 6-methyl-3-hydroxy-octanoyl-ACP + NADP+ in the cytosol. 6-methyl-3-oxo-octanoyl-ACPNADP+ oxidoreductase (EC 1.1.1.100), encoded by NSB1T_RS15785. MetaNetX MNXR27638.
- 6-methyl-3-hydroxy-octanoyl-ACP → 6-methyl-trans-oct-2-enoyl-ACP + H2O in the cytosol. 6-methyl-3-hydroxy-octanoyl-ACP hydro-lyase (EC 4.2.1.59), no gene assigned. MetaNetX MNXR27639.
- 6-methyl-trans-oct-2-enoyl-ACP + H+ + NADH → 6-methyl-octanoyl-ACP + NAD+ in the cytosol. 6-methyl-trans-oct-2-enoyl-ACPNAD+ oxidoreductase (A-specific) (EC 1.3.1.9), encoded by NSB1T_RS19060. MetaNetX MNXR27708.
- 6-methyl-octanoyl-ACP + H+ + Malonyl-[acyl-carrier protein] → 8-methyl-3-oxo-decanoyl-ACP + acyl carrier protein + CO2 in the cytosol. 6-methyl-octanoyl-ACPmalonyl-[acyl-carrier-protein] C-acyltransferase (decarboxylating) (EC 2.3.1.41), encoded by NSB1T_RS17325 and (NSB1T_RS18455 or NSB1T_RS15790). MetaNetX MNXR47556.
- 8-methyl-3-oxo-decanoyl-ACP + H+ + NADPH ⇌ 8-methyl-3-hydroxy-decanoyl-ACP + NADP+ in the cytosol. 8-methyl-3-oxo-decanoyl-ACPNADP+ oxidoreductase (EC 1.1.1.100), encoded by NSB1T_RS15785. MetaNetX MNXR27642.
- 8-methyl-3-hydroxy-decanoyl-ACP → 8-methyl-trans-dec-2-enoyl-ACP + H2O in the cytosol. 8-methyl-3-hydroxy-decanoyl-ACP hydro-lyase (EC 4.2.1.59), no gene assigned. MetaNetX MNXR27643.
- 8-methyl-trans-dec-2-enoyl-ACP + H+ + NADH → 8-methyl-decanoyl-ACP + NAD+ in the cytosol. 8-methyl-trans-dec-2-enoyl-ACPNAD+ oxidoreductase (A-specific) (EC 1.3.1.9), encoded by NSB1T_RS19060. MetaNetX MNXR27709.
- 8-methyl-decanoyl-ACP + H+ + Malonyl-[acyl-carrier protein] → 10-methyl-3-oxo-dodecanoyl-ACP + acyl carrier protein + CO2 in the cytosol. 8-methyl-decanoyl-ACPmalonyl-[acyl-carrier-protein] C-acyltransferase (decarboxylating) (EC 2.3.1.41), encoded by (NSB1T_RS15790 or NSB1T_RS18455) and NSB1T_RS17325. MetaNetX MNXR47557.
- 10-methyl-3-oxo-dodecanoyl-ACP + H+ + NADPH ⇌ 10-methyl-3-hydroxy-dodecanoyl-ACP + NADP+ in the cytosol. 10-methyl-3-oxo-dodecanoyl-ACPNADP+ oxidoreductase (EC 1.1.1.100), encoded by NSB1T_RS15785. MetaNetX MNXR27646.
- 10-methyl-3-hydroxy-dodecanoyl-ACP → 10-methyl-trans-dodec-2-enoyl-ACP + H2O in the cytosol. 10-methyl-3-hydroxy-dodecanoyl-ACP hydro-lyase (EC 4.2.1.59), no gene assigned. MetaNetX MNXR27647.
- 10-methyl-trans-dodec-2-enoyl-ACP + H+ + NADH → 10-methyl-dodecanoyl-ACP + NAD+ in the cytosol. 10-methyl-trans-dodec-2-enoyl-ACPNAD+ oxidoreductase (A-specific) (EC 1.3.1.9), encoded by NSB1T_RS19060. MetaNetX MNXR27710.
- 4-methyl-pentanoyl-ACP + H+ + Malonyl-[acyl-carrier protein] → 6-methyl-3-oxo-heptanoyl-ACP + acyl carrier protein + CO2 in the cytosol. 4-methyl-pentanoyl-ACPmalonyl-[acyl-carrier-protein] C-acyltransferase (decarboxylating) (EC 2.3.1.41), encoded by (NSB1T_RS18455 or NSB1T_RS15790) and NSB1T_RS17325. MetaNetX MNXR47569.
- 6-methyl-3-oxo-heptanoyl-ACP + H+ + NADPH ⇌ 6-methyl-3-hydroxy-heptanoyl-ACP + NADP+ in the cytosol. 6-methyl-3-oxo-heptanoyl-ACPNADP+ oxidoreductase (EC 1.1.1.100), encoded by NSB1T_RS15785. MetaNetX MNXR27688.
- 6-methyl-heptanoyl-ACP + H+ + Malonyl-[acyl-carrier protein] → 8-methyl-3-oxo-nonanoyl-ACP + acyl carrier protein + CO2 in the cytosol. 6-methyl-heptanoyl-ACPmalonyl-[acyl-carrier-protein] C-acyltransferase (decarboxylating) (EC 2.3.1.41), encoded by NSB1T_RS17325 and (NSB1T_RS18455 or NSB1T_RS15790). MetaNetX MNXR47570.
- 8-methyl-3-oxo-nonanoyl-ACP + H+ + NADPH ⇌ 8-methyl-3-hydroxy-nonanoyl-ACP + NADP+ in the cytosol. 8-methyl-3-oxo-nonanoyl-ACPNADP+ oxidoreductase (EC 1.1.1.100), encoded by NSB1T_RS15785. MetaNetX MNXR27692.
- 8-methyl-nonanoyl-ACP + H+ + Malonyl-[acyl-carrier protein] → 10-methyl-3-oxo-undecanoyl-ACP + acyl carrier protein + CO2 in the cytosol. 8-methyl-nonanoyl-ACPmalonyl-[acyl-carrier-protein] C-acyltransferase (decarboxylating) (EC 2.3.1.41), encoded by (NSB1T_RS15790 or NSB1T_RS18455) and NSB1T_RS17325. MetaNetX MNXR47571.
- 10-methyl-3-oxo-undecanoyl-ACP + H+ + NADPH ⇌ 10-methyl-3-hydroxy-undecanoyl-ACP + NADP+ in the cytosol. 10-methyl-3-oxo-undecanoyl-ACPNADP+ oxidoreductase (EC 1.1.1.100), encoded by NSB1T_RS15785. MetaNetX MNXR27696.
- 12-methyl-trans-tridec-2-enoyl-ACP + H+ + NADH → 12-methyl-tridecanoyl-ACP + NAD+ in the cytosol. 12-methyl-trans-tridec-2-enoyl-ACPNAD+ oxidoreductase (A-specific) (EC 1.3.1.9), encoded by NSB1T_RS19060. MetaNetX MNXR27723.
- 14-methyl-trans-pentadec-2-enoyl-ACP + H+ + NADH → 14-methyl-pentadecanoyl-ACP + NAD+ in the cytosol. 14-methyl-trans-pentadec-2-enoyl-ACPNAD+ oxidoreductase (A-specific) (EC 1.3.1.9), encoded by NSB1T_RS19060. MetaNetX MNXR27724.
- 4-methyl-trans-pent-2-enoyl-ACP + H+ + NADH → 4-methyl-pentanoyl-ACP + NAD+ in the cytosol. 4-methyl-trans-pent-2-enoyl-ACPNAD+ oxidoreductase (A-specific) (EC 1.3.1.9), encoded by NSB1T_RS19060. MetaNetX MNXR27719.
- 6-methyl-trans-hept-2-enoyl-ACP + H+ + NADH → 6-methyl-heptanoyl-ACP + NAD+ in the cytosol. 6-methyl-trans-hept-2-enoyl-ACPNAD+ oxidoreductase (A-specific) (EC 1.3.1.9), encoded by NSB1T_RS19060. MetaNetX MNXR27720.
- 8-methyl-trans-non-2-enoyl-ACP + H+ + NADH → 8-methyl-nonanoyl-ACP + NAD+ in the cytosol. 8-methyl-trans-non-2-enoyl-ACPNAD+ oxidoreductase (A-specific) (EC 1.3.1.9), encoded by NSB1T_RS19060. MetaNetX MNXR27721.
- tetradecanoate (n-C14:0) + ATP + CoA → AMP + Diphosphate + Tetradecanoyl-CoA (n-C14:0CoA) in the cytosol. Fatty-Acid- Coenzyme A Ligase (Tetradecanoate) (EC 6.2.1.3), encoded by NSB1T_RS28555 or NSB1T_RS24595 or NSB1T_RS26210 or NSB1T_RS19670.
- Hexadecanoate (n-C16:0) + ATP + CoA → AMP + Palmitoyl-CoA (n-C16:0CoA) + Diphosphate in the cytosol. C160 Fatty Acid Activation (EC 6.2.1.3), encoded by NSB1T_RS24595 or NSB1T_RS26210 or NSB1T_RS28555 or NSB1T_RS19670.
- octadecanoate (n-C18:0) + ATP + CoA → AMP + Diphosphate + Stearoyl-CoA (n-C18:0CoA) in the cytosol. C180 Fatty Acid Activation (EC 6.2.1.3), encoded by NSB1T_RS28555 or NSB1T_RS26210 or NSB1T_RS24595 or NSB1T_RS19670.
- octadecenoate (n-C18:1) + ATP + CoA → Octadecenoyl-CoA (n-C18:1CoA) + AMP + Diphosphate in the cytosol. C181 Fatty Acid Activation (EC 6.2.1.3), encoded by NSB1T_RS24595 or NSB1T_RS26210 or NSB1T_RS28555 or NSB1T_RS19670.
- Fatty acid (Anteiso-C15:0) + ATP + CoA ⇌ fa4coa,Anteiso-C15:0 CoA Anteisopentadecanoyl-CoA + AMP + Diphosphate in the cytosol. fatty-acid--CoA ligase (ANTEISO15) (EC 6.2.1.3), encoded by NSB1T_RS26210 or NSB1T_RS24595 or NSB1T_RS28555 or NSB1T_RS19670. MetaNetX MNXR27602.
- Fatty acid (Anteiso-C17:0) + ATP + CoA ⇌ fa12coa,Anteiso-C17:0 CoA Anteisoheptadecanoyl-CoA + AMP + Diphosphate in the cytosol. fatty-acid--CoA ligase (ANTEISO17) (EC 6.2.1.3), encoded by NSB1T_RS28555 or NSB1T_RS24595 or NSB1T_RS26210 or NSB1T_RS19670. MetaNetX MNXR27605.
- Fatty acid (Iso-C14:0) + ATP + CoA ⇌ AMP + fa1coa,Iso-C14:0 CoA Isotetradecanoyl-CoA + Diphosphate in the cytosol. fatty-acid--CoA ligase (ISO14) (EC 6.2.1.3), encoded by NSB1T_RS28555 or NSB1T_RS26210 or NSB1T_RS24595 or NSB1T_RS19670. MetaNetX MNXR27601.
- Fatty acid (Iso-C15:0) + ATP + CoA ⇌ AMP + fa3coa,Iso-C15:0 CoA Isopentadecanoyl-CoA + Diphosphate in the cytosol. fatty-acid--CoA ligase (ISO15) (EC 6.2.1.3), encoded by NSB1T_RS19670 or NSB1T_RS26210 or NSB1T_RS24595 or NSB1T_RS28555. MetaNetX MNXR27603.
- Fatty acid (iso-C16:0) + ATP + CoA ⇌ AMP + fa6coa,Iso-C16:0 CoA Isohexadecanoyl-CoA + Diphosphate in the cytosol. fatty-acid--CoA ligase (ISO16) (EC 6.2.1.3), encoded by NSB1T_RS19670 or NSB1T_RS28555 or NSB1T_RS26210 or NSB1T_RS24595. MetaNetX MNXR27604.
- Fatty acid (Iso-C17:0) + ATP + CoA ⇌ AMP + fa11coa, Iso-C17:0 CoA Isoheptadecanoyl-CoA + Diphosphate in the cytosol. fatty-acid--CoA ligase (ISO17) (EC 6.2.1.3), encoded by NSB1T_RS19670 or NSB1T_RS28555 or NSB1T_RS24595 or NSB1T_RS26210. MetaNetX MNXR27606.

Genes: NSB1T_RS15785, NSB1T_RS15790, NSB1T_RS18455, NSB1T_RS17325, NSB1T_RS19060, NSB1T_RS28555, NSB1T_RS24595, NSB1T_RS26210, NSB1T_RS19670

Subsystem: Fatty acid synthesis